One subsystem of Ec_iAF1260 (cdanielmachado/framed), a genome-scale metabolic model of an organism or community that the file does not name: 52 reactions and 94 genes.

- ADP [cytosol] + Phosphate [cytosol] + 4 H [periplasm] ⇌ ATP [cytosol] + 3 H [cytosol] + H2O [cytosol]. ATP synthase four protons for one ATP periplasm (EC 3.6.3.14), encoded by ((atpF and atpE and atpB) and (atpC and atpD and atpG and atpA and atpH)) or ((atpF and atpE and atpB) and (atpC and atpD and atpG and atpA and atpH) and atpI).
- gamma butyrobetainyl CoA + L Carnitine ⇌ L Carnitinyl CoA + gamma butyrobetaine in the cytosol. gamma butyrobetainyl CoA carnitine CoA transferase (EC 2.8.3.21), encoded by caiB.
- L Carnitinyl CoA ⇌ D carnitinyl CoA in the cytosol. carnitine CoA racemase (EC 5.1.1), encoded by caiD.
- L Carnitine + crotonobetainyl CoA ⇌ L Carnitinyl CoA + crotonobetaine in the cytosol. crotonobetainyl CoA carnitine CoA transferase (EC 2.8.3.21), encoded by caiB.
- L Carnitinyl CoA ⇌ crotonobetainyl CoA + H2O in the cytosol. Carnityl CoA dehydratse (EC 4.2.1.149), encoded by caiD.
- ATP + CoA + crotonobetaine → ADP + crotonobetainyl CoA + Phosphate in the cytosol. Crotonobetaine CoA Ligase, encoded by caiC.
- ATP + CoA + L Carnitine → ADP + L Carnitinyl CoA + Phosphate in the cytosol. Carnitine CoA Ligase, encoded by caiC.
- ATP + CoA + D Carnitine → ADP + D carnitinyl CoA + Phosphate in the cytosol. D Carnitine CoA Ligase, encoded by caiC.
- 2 H [cytosol] + 0.5 O2 [cytosol] + Ubiquinol 8 [cytosol] → H2O [cytosol] + Ubiquinone 8 [cytosol] + 2 H [periplasm]. cytochrome oxidase bd ubiquinol 8 2 protons periplasm, encoded by (appC and appB) or (cydA and cydB).
- 4 H [cytosol] + 0.5 O2 [cytosol] + Ubiquinol 8 [cytosol] → H2O [cytosol] + Ubiquinone 8 [cytosol] + 4 H [periplasm]. cytochrome oxidase bo3 ubiquinol 8 4 protons periplasm, encoded by cyoD and cyoC and cyoB and cyoA.
- 2 H [cytosol] + Ubiquinone 8 [cytosol] + Formate [periplasm] → CO2 [cytosol] + Ubiquinol 8 [cytosol] + H [periplasm]. formate dehydrogenase quinone 8 periplasm (EC 1.2.2.1), encoded by (fdoI and fdoH and fdoG) or (fdnG and fdnH and fdnI).
- Glycerol 3 phosphate + Ubiquinone 8 → Dihydroxyacetone phosphate + Ubiquinol 8 in the cytosol. glycerol 3 phosphate dehydrogenase ubiquinone 8 (EC 1.1.99.5), encoded by (glpA and glpB and glpC) or glpD.
- Ubiquinone 8 [cytosol] + D Glucose [periplasm] + H2O [periplasm] → Ubiquinol 8 [cytosol] + D Gluconate [periplasm] + H [periplasm]. Glucose dehydrogenase ubiquinone 8 as acceptor periplasm, encoded by yliI or gcd.
- 2 H [cytosol] + H2 [cytosol] + Ubiquinone 8 [cytosol] → Ubiquinol 8 [cytosol] + 2 H [periplasm]. hydrogenase ubiquinone 8 2 protons periplasm (EC 1.18.99.1), encoded by (hyaA and hyaB and hyaC) or (hybC and hybO) or (hycG and hycF and hycE and hycD and hycC and hycB).
- D Lactate + Ubiquinone 8 → Pyruvate + Ubiquinol 8 in the cytosol. D lactate dehydrogenase (EC 1.1.2.4), encoded by dld.
- H2O + Pyruvate + Ubiquinone 8 → Acetate + CO2 + Ubiquinol 8 in the cytosol. pyruvate oxidase (EC 1.2.2.2), encoded by poxB.
- L Lactate + Ubiquinone 8 → Pyruvate + Ubiquinol 8 in the cytosol. L Lactate dehydrogenase ubiquinone (EC 1.1.2.3), encoded by lldD.
- 4 H [cytosol] + Nicotinamide adenine dinucleotide reduced [cytosol] + Ubiquinone 8 [cytosol] → NAD+ [cytosol] + Ubiquinol 8 [cytosol] + 3 H [periplasm]. NADH dehydrogenase ubiquinone 8 3 protons periplasm (EC 1.6.5.3), encoded by nuoN and nuoM and nuoL and nuoK and nuoJ and nuoI and nuoH and nuoG and nuoF and nuoE and nuoC and nuoB and nuoA.
- H + Nicotinamide adenine dinucleotide reduced + Ubiquinone 8 → NAD+ + Ubiquinol 8 in the cytosol. NADH dehydrogenase ubiquinone 8 (EC 1.6.5.3), encoded by ndh.
- H + Nicotinamide adenine dinucleotide phosphate reduced + Ubiquinone 8 → NADP+ + Ubiquinol 8 in the cytosol. NADPH Quinone Reductase Ubiquinone 8 (EC 1.6.99.6), encoded by mdaB.
- NAD+ + Nicotinamide adenine dinucleotide phosphate reduced → Nicotinamide adenine dinucleotide reduced + NADP+ in the cytosol. NAD transhydrogenase (EC 1.6.1.1, 1.6.1.2, 1.6.1.3), encoded by sthA or (pntB and pntA).
- 2 H [cytosol] + Nitrate [cytosol] + Ubiquinol 8 [cytosol] → H2O [cytosol] + Nitrite [cytosol] + Ubiquinone 8 [cytosol] + 2 H [periplasm]. Nitrate reductase Ubiquinol 8 periplasm (EC 1.7.99.4), encoded by (narV and narW and narY and narZ) or (narG and narH and narJ and narI).
- 5 H + 3 Nicotinamide adenine dinucleotide reduced + Nitrite → 2 H2O + 3 NAD+ + Ammonium in the cytosol. nitrite Reductase NADH (EC 1.7.1.15, 1.7.1.4), encoded by nirB and nirD.
- ATP + Diphosphate ⇌ ADP + Inorganic triphosphate in the cytosol. polyphosphate kinase (EC 2.7.4.1), encoded by ppk.
- ATP + Phosphate ⇌ ADP + Diphosphate in the cytosol. polyphosphate kinase (EC 2.7.4.1), encoded by ppk.
- 2 O2 + Ubiquinol 8 → 2 H + 2 Superoxide anion + Ubiquinone 8 in the cytosol. quinol monooxygenase Ubiquinol 8, encoded by ygiN.
- Ubiquinone 8 + Succinate → Fumarate + Ubiquinol 8 in the cytosol. succinate dehydrogenase irreversible (EC 1.3.99.1), encoded by sdhC and sdhD and sdhA and sdhB.
- Nicotinamide adenine dinucleotide reduced [cytosol] + NADP+ [cytosol] + 2 H [periplasm] → 2 H [cytosol] + NAD+ [cytosol] + Nicotinamide adenine dinucleotide phosphate reduced [cytosol]. NAD P transhydrogenase periplasm (EC 1.6.1.1), encoded by pntB and pntA.
- H + Nicotinamide adenine dinucleotide phosphate reduced + Oxidized thioredoxin → NADP+ + Reduced thioredoxin in the cytosol. thioredoxin reductase NADPH (EC 1.8.1.9), encoded by (trxA and (trxB and trxB)) or trxC.
- 2 H [cytosol] + Menaquinol 8 [cytosol] + 0.5 O2 [cytosol] → H2O [cytosol] + Menaquinone 8 [cytosol] + 2 H [periplasm]. cytochrome oxidase bd menaquinol 8 2 protons periplasm, encoded by appC and appB.
- 2 H [cytosol] + Menaquinone 8 [cytosol] + Formate [periplasm] → CO2 [cytosol] + Menaquinol 8 [cytosol] + H [periplasm]. Formate Dehydrogenase menaquinone 8 periplasm (EC 1.2.2.1), encoded by (fdnG and fdnH and fdnI) or (fdoI and fdoH and fdoG).
- Dimethyl sulfoxide + Menaquinol 8 → Dimethyl sulfide + H2O + Menaquinone 8 in the cytosol. Dimethyl sulfoxide reductase Menaquinol 8, encoded by (ynfE and ynfF and ynfG and ynfH) or (dmsA and dmsB and dmsC).
- Glycerol 3 phosphate + Menaquinone 8 → Dihydroxyacetone phosphate + Menaquinol 8 in the cytosol. glycerol 3 phosphate dehydrogenase menaquinone 8 (EC 1.1.99.5), encoded by glpA and glpB and glpC.
- Menaquinol 8 [cytosol] + Dimethyl sulfoxide [periplasm] → Menaquinone 8 [cytosol] + Dimethyl sulfide [periplasm] + H2O [periplasm]. Dimethyl sulfoxide reductase Menaquinol 8 periplasm, encoded by torZ and torY.
- 2 H [cytosol] + H2 [cytosol] + Menaquinone 8 [cytosol] → Menaquinol 8 [cytosol] + 2 H [periplasm]. Hydrogenase menaquinone8 2 protons periplasm (EC 1.18.99.1), encoded by (hyaA and hyaB and hyaC) or (hybC and hybO).
- 2 H [cytosol] + Menaquinol 8 [cytosol] + Nitrate [cytosol] → H2O [cytosol] + Menaquinone 8 [cytosol] + Nitrite [cytosol] + 2 H [periplasm]. Nitrate reductase Menaquinol 8 periplasm, encoded by (narV and narW and narY and narZ) or (narG and narH and narJ and narI).
- L Lactate + Menaquinone 8 → Menaquinol 8 + Pyruvate in the cytosol. L Lactate dehydrogenase menaquinone (EC 1.1.2.3), encoded by lldD.
- Menaquinol 8 + 2 O2 → 2 H + Menaquinone 8 + 2 Superoxide anion in the cytosol. quinol monooxygenase menaquinol 8, encoded by ygiN.
- H + Menaquinone 8 + Nicotinamide adenine dinucleotide reduced → Menaquinol 8 + NAD+ in the cytosol. NADH dehydrogenase menaquinone 8 0 protons (EC 1.6.5.3), encoded by ndh.
- H + Menaquinol 8 + Trimethylamine N oxide → H2O + Menaquinone 8 + trimethylamine in the cytosol. Trimethylamine N oxide reductase menaquinol 8, encoded by (ynfE and ynfF and ynfG and ynfH) or (dmsA and dmsB and dmsC).
- 4 H [cytosol] + Menaquinone 8 [cytosol] + Nicotinamide adenine dinucleotide reduced [cytosol] → Menaquinol 8 [cytosol] + NAD+ [cytosol] + 3 H [periplasm]. NADH dehydrogenase menaquinone 8 3 protons periplasm (EC 1.6.5.3), encoded by nuoN and nuoM and nuoL and nuoK and nuoJ and nuoI and nuoH and nuoG and nuoF and nuoE and nuoC and nuoB and nuoA.
- Menaquinol 8 [cytosol] + H [periplasm] + Trimethylamine N oxide [periplasm] → Menaquinone 8 [cytosol] + H2O [periplasm] + trimethylamine [periplasm]. Trimethylamine N oxide reductase menaquinol 8 periplasm, encoded by (torZ and torY) or (torC and torA).
- H + Menaquinone 8 + Nicotinamide adenine dinucleotide phosphate reduced → Menaquinol 8 + NADP+ in the cytosol. NADPH Quinone Reductase Menaquinone 8 (EC 1.6.99.6), encoded by mdaB.
- 2 Demethylmenaquinol 8 + Dimethyl sulfoxide → 2 Demethylmenaquinone 8 + Dimethyl sulfide + H2O in the cytosol. Dimethyl sulfoxide reductase Demethylmenaquinol 8, encoded by dmsA and dmsB and dmsC.
- 2 Demethylmenaquinone 8 + Glycerol 3 phosphate → 2 Demethylmenaquinol 8 + Dihydroxyacetone phosphate in the cytosol. glycerol 3 phosphate dehydrogenase demethylmenaquinone 8 (EC 1.1.99.5), encoded by glpA and glpB and glpC.
- 2 Demethylmenaquinol 8 [cytosol] + Dimethyl sulfoxide [periplasm] → 2 Demethylmenaquinone 8 [cytosol] + Dimethyl sulfide [periplasm] + H2O [periplasm]. Dimethyl sulfoxide reductase Demethylmenaquinol 8 periplasm, encoded by torZ and torY.
- 2 Demethylmenaquinone 8 [cytosol] + 2 H [cytosol] + H2 [cytosol] → 2 Demethylmenaquinol 8 [cytosol] + 2 H [periplasm]. Hydrogenase Demethylmenaquinone 8 2 protons periplasm (EC 1.18.99.1), encoded by (hyaA and hyaB and hyaC) or (hybC and hybO).
- 2 Demethylmenaquinol 8 + H + Trimethylamine N oxide → 2 Demethylmenaquinone 8 + H2O + trimethylamine in the cytosol. Trimethylamine N oxide reductase demethylmenaquinol 8, encoded by dmsA and dmsB and dmsC.
- 2 Demethylmenaquinone 8 [cytosol] + 4 H [cytosol] + Nicotinamide adenine dinucleotide reduced [cytosol] → 2 Demethylmenaquinol 8 [cytosol] + NAD+ [cytosol] + 3 H [periplasm]. NADH dehydrogenase demethylmenaquinone 8 3 protons periplasm (EC 1.6.5.3), encoded by nuoN and nuoM and nuoL and nuoK and nuoJ and nuoI and nuoH and nuoG and nuoF and nuoE and nuoC and nuoB and nuoA.
- 2 Demethylmenaquinol 8 [cytosol] + H [periplasm] + Trimethylamine N oxide [periplasm] → 2 Demethylmenaquinone 8 [cytosol] + H2O [periplasm] + trimethylamine [periplasm]. Trimethylamine N oxide reductase demethylmenaquinol 8 periplasm, encoded by (torZ and torY) or (torC and torA).
- 2 Demethylmenaquinone 8 + H + Nicotinamide adenine dinucleotide reduced → 2 Demethylmenaquinol 8 + NAD+ in the cytosol. NADH dehydrogenase demethylmenaquinone 8 0 protons (EC 1.6.5.3), encoded by ndh.
- 2 Demethylmenaquinone 8 + H + Nicotinamide adenine dinucleotide phosphate reduced → 2 Demethylmenaquinol 8 + NADP+ in the cytosol. NADPH Quinone Reductase 2 Demethylmenaquinone 8 (EC 1.6.99.6), encoded by mdaB.

Genes: atpF, atpE, atpB, atpC, atpD, atpG, atpA, atpH, atpI, caiB, caiC, caiD, appC, appB, cydA, cydB, cyoD, cyoC, cyoB, cyoA, ynfE, ynfF, ynfG, ynfH, dmsA, dmsB, dmsC, torZ, torY, fdoI, fdoH, fdoG, fdnG, fdnH, fdnI, glpA, glpB, glpC, glpD, yliI, gcd, hyaA, hyaB, hyaC, hybC, hybO, hycG, hycF, hycE, hycD, hycC, hycB, dld, lldD, ndh, nuoN, nuoM, nuoL, nuoK, nuoJ, nuoI, nuoH, nuoG, nuoF, nuoE, nuoC, nuoB, nuoA, mdaB, sthA, pntB, pntA, narV, narW, narY, narZ, narG, narH, narJ, narI, nirB, nirD, poxB, ppk, ygiN, sdhC, sdhD, sdhA, sdhB, torC, torA, trxA, trxB, trxC

Subsystem: Oxidative Phosphorylation